# Cardiolipin Biosynthesis CL(16:0/i-18:0/18:2(9Z,11Z)/i-21:0) (SMP0283246)

Organism: Mus musculus
Category: Metabolite Pathway / Metabolic

## Summary
Cardiolipin (CL) is an important component of the inner mitochondrial membrane where it constitutes about 20% of the total lipid composition. It is essential for the optimal function of numerous enzymes that are involved in mitochondrial energy metabolism (Wikipedia). Cardiolipin biosynthesis occurs mainly in the mitochondria, but there also exists an alternative synthesis route for CDP-diacylglycerol that takes place in the endoplasmic reticulum. This second route may supplement this pathway. All membrane-localized enzymes are coloured dark green in the image. First, dihydroxyacetone phosphate (or glycerone phosphate) from glycolysis is used by the cytosolic enzyme glycerol-3-phosphate dehydrogenase [NAD(+)] to synthesize sn-glycerol 3-phosphate. Second, the mitochondrial outer membrane enzyme glycerol-3-phosphate acyltransferase esterifies an acyl-group to the sn-1 position of sn-glycerol 3-phosphate to form 1-acyl-sn-glycerol 3-phosphate (lysophosphatidic acid or LPA). Third, the enzyme 1-acyl-sn-glycerol-3-phosphate acyltransferase converts LPA into phosphatidic acid (PA or 1,2-diacyl-sn-glycerol 3-phosphate) by esterifying an acyl-group to the sn-2 position of the glycerol backbone. PA is then transferred to the inner mitochondrial membrane to continue cardiolipin synthesis. Fourth, magnesium-dependent phosphatidate cytidylyltransferase catalyzes the conversion of PA into CDP-diacylglycerol. Fifth, CDP-diacylglycerol--glycerol-3-phosphate 3-phosphatidyltransferase synthesizes phosphatidylglycerophosphate (PGP). Sixth, phosphatidylglycerophosphatase and protein-tyrosine phosphatase dephosphorylates PGP to form phosphatidylglycerol (PG). Last, cardiolipin synthase catalyzes the synthesis of cardiolipin by transferring a phosphatidyl group from a second CDP-diacylglycerol to PG. It requires a divalent metal cation cofactor.

## References
PMID 3027100, PMID 3755721, PMID 3015943, PMID 1721057, PMID 16682971, PMID 16141072